Path2Models BMID000000142789: Retinol metabolism
Organism: Streptococcus mutans GS-5
2 reactions and 1 gene.
The model assigns no subsystems; reactions are grouped by the KEGG pathway of their KEGG reaction, so a group may be only a fragment of its pathway. Arrows are two-way because the pipeline did not curate directions.

1. retinol:NAD+ oxidoreductase (MNXR4592_i), EC 1.1.1.1, 1.1.1.105
   H(+) + NADH(2-) + retinal ⇌ all-trans-retinol + NAD(+)  (intracellular)
   Genes: SMUGS5_00510
   KEGG R02124

2. retinol: NADP+ oxidoreductase (MNXR4593_i), EC 1.1.1.-, 1.1.1.105, 1.1.1.300
   H(+) + retinal + NADPH ⇌ all-trans-retinol + NADP(+)  (intracellular)
   Genes: SMUGS5_00510
   KEGG R08379